blankName (saracardoso/Metabolic_Models): Ascorbate and aldarate metabolism
Organism: Homo sapiens
11 reactions and 8 genes.

reaction | equation | compartment | EC | gene rule | PMID
MAR06393 | hydroxide + monodehydroascorbate → dehydroascorbic acid + H2O | cytosol | - | - | 11160563 Closed in the default model.
MAR06394 | ascorbate + lipoic acid ⇌ dehydroascorbic acid + dihydrolipoate | cytosol | 1.8.5.- | - | 11160563
MAR06396 | dehydroascorbic acid + H+ + NADPH → ascorbate + NADP+ | cytosol | - | GLRX2 or GLRX | -
MAR08619 | ascorbate + 2 H+ + 2 O2- → dehydroascorbic acid + 2 H2O2 | cytosol | - | - | - Closed in the default model.
MAR08620 | dehydroascorbic acid + 2 GSH → ascorbate + GSSG | cytosol | - | - | - Closed in the default model.
MAR08621 | dehydroascorbic acid + H2O → 2,3-diketo-L-gulonate | cytosol | - | - | - Closed in the default model.
MAR08624 | 2,3-diketo-L-gulonate + H2O2 → 2 H+ + oxalate + threonate | cytosol | - | - | - Closed in the default model.
MAR08345 | D-glucurono-6,3-lactone + H2O ⇌ glucuronate + H+ | endoplasmic reticulum | - | - | -
MAR08346 | H2O + L-gulono-1,4-lactone ⇌ H+ + L-gulonate | endoplasmic reticulum | - | RGN | -
MAR08348 | D-glucurono-6,3-lactone + H+ + NADPH ⇌ L-gulono-1,4-lactone + NADP+ | cytosol | - | - | -
MAR08349 | D-glucurono-6,3-lactone + 2 H2O + NAD+ → D-glucarate + 3 H+ + NADH | cytosol | 1.2.1.3 | ALDH3A2 or ALDH2 or ALDH1B1 or ALDH9A1 or ALDH7A1 | - Closed in the default model.